Pathway: Taurine and hypotaurine metabolism - Pseudomonas aeruginosa c7447m
KEGG pathway paec00430
Organism: Pseudomonas aeruginosa c7447m (Prokaryotes > Bacteria > other Gammaproteobacteria > Pseudomonas)
The steps and any description are KEGG's general ones. This genome's genes are matched to them by orthology.
Class: Metabolism > Metabolism of other amino acids

[Phosphate acetyltransferase-acetate kinase pathway, acetyl-CoA => acetate (module M00579, complete in this genome)]
1) Acetyl-CoA <=> Acetyl phosphate. Acetyl-CoA + Orthophosphate <=> CoA + Acetyl phosphate (R00230, EC 2.3.1.8). Catalysed by phosphate acetyltransferase: pta (M802_858).
2) Acetyl phosphate <=> Acetate. ATP + Acetate <=> ADP + Acetyl phosphate (R00315, EC 2.7.2.1). Catalysed by acetate kinase: ackA (M802_859).

[Further reactions]
L-Glutamate => 2-Oxoglutarate. L-Glutamate + NAD+ + H2O <=> 2-Oxoglutarate + Ammonia + NADH + H+ (R00243, EC 1.4.1.2). Catalysed by glutamate dehydrogenase: gdhB (M802_3172).
Taurine => 5-L-Glutamyl-taurine. (5-L-Glutamyl)-peptide + Taurine <=> Peptide + 5-L-Glutamyl-taurine (R01687, EC 2.3.2.2). Catalysed by gamma-glutamyltranspeptidase / glutathione hydrolase: ggt (M802_1375), M802_169, ggt (M802_369).
Taurine => Aminoacetaldehyde + Sulfite. Taurine + 2-Oxoglutarate + Oxygen <=> Sulfite + Aminoacetaldehyde + Succinate + CO2 (R05320, EC 1.14.11.17). Catalysed by taurine dioxygenase: tauD (M802_4062).

[Compounds on the reference map, across all species]
Pyruvate; Acetyl-CoA; L-Glutamate; 2-Oxoglutarate; Acetate; L-Alanine; Acetaldehyde; Sulfite; L-Cysteine; Acetyl phosphate; Taurine; L-Cysteate; Hypotaurine; Sulfoacetaldehyde; 3-Sulfino-L-alanine; Cysteamine; Taurocyamine; N-Phosphotaurocyamine; Taurocholate; 2-Hydroxyethanesulfonate; 5-L-Glutamyl-taurine; Aminoacetaldehyde; Sulfoacetate; Sulfoacetyl-CoA

[Modules complete in this genome]
Phosphate acetyltransferase-acetate kinase pathway, acetyl-CoA => acetate (M00579)

[Related pathways]
Cysteine and methionine metabolism; Cyanoamino acid metabolism; Glutathione metabolism; Pyruvate metabolism; Sulfur metabolism
